# Biosynthesis of secondary metabolites - Sulfurimonas diazotrophicus (part 1 of 2)
KEGG pathway sdiz01110
Organism: Sulfurimonas diazotrophicus (Prokaryotes > Bacteria > Campylobacterota > Sulfurimonas)
Genes are placed on KEGG's reference pathway by orthology. The organism may not use every step.
Only part of this genome's gene assignments is listed here.
Class: Pathway map

[Valine/isoleucine biosynthesis, pyruvate => valine / 2-oxobutanoate => isoleucine (module M00019, complete in this genome)]
Step 1: Pyruvate <=> (S)-2-Acetolactate. (S)-2-Acetolactate + CO2 <=> 2 Pyruvate (R00226, EC 2.2.1.6). Catalysed by acetolactate synthase I/III small subunit: ilvN (WCY31_04970).
Step 2: (S)-2-Acetolactate <=> 3-Hydroxy-3-methyl-2-oxobutanoic acid (R05071, EC 1.1.1.86). Catalysed by ketol-acid reductoisomerase: ilvC (WCY31_08460).
Step 3: 3-Hydroxy-3-methyl-2-oxobutanoic acid <=> (R)-2,3-Dihydroxy-3-methylbutanoate. (R)-2,3-Dihydroxy-3-methylbutanoate + NADP+ <=> 3-Hydroxy-3-methyl-2-oxobutanoic acid + NADPH + H+ (R04440, EC 1.1.1.86). Catalysed by ketol-acid reductoisomerase: ilvC.
  Alternative to steps 2-3: (S)-2-Acetolactate => (R)-2,3-Dihydroxy-3-methylbutanoate. (R)-2,3-Dihydroxy-3-methylbutanoate + NADP+ <=> (S)-2-Acetolactate + NADPH + H+ (R04439, EC 1.1.1.86). Catalysed by ketol-acid reductoisomerase: ilvC.
Step 4: (R)-2,3-Dihydroxy-3-methylbutanoate <=> 3-Methyl-2-oxobutanoic acid. (R)-2,3-Dihydroxy-3-methylbutanoate <=> 3-Methyl-2-oxobutanoic acid + H2O (R04441, EC 4.2.1.9). Catalysed by dihydroxy-acid dehydratase: ilvD (WCY31_12055).
Step 5: 3-Methyl-2-oxobutanoic acid <=> L-Valine. L-Valine + 2-Oxoglutarate <=> 3-Methyl-2-oxobutanoic acid + L-Glutamate (R01214, EC 2.6.1.42). Catalysed by branched-chain amino acid aminotransferase: WCY31_11540.
Step 6: New starting compound: 2-Oxobutanoate <=> (S)-2-Aceto-2-hydroxybutanoate. Pyruvate + 2-Oxobutanoate <=> (S)-2-Aceto-2-hydroxybutanoate + CO2 (R08648, EC 2.2.1.6). Catalysed by acetolactate synthase I/III small subunit: ilvN.
Step 7: (S)-2-Aceto-2-hydroxybutanoate <=> (R)-3-Hydroxy-3-methyl-2-oxopentanoate (R05069, EC 1.1.1.86). Catalysed by ketol-acid reductoisomerase: ilvC.
Step 8: (R)-3-Hydroxy-3-methyl-2-oxopentanoate <=> (R)-2,3-Dihydroxy-3-methylpentanoate. (R)-2,3-Dihydroxy-3-methylpentanoate + NADP+ <=> (R)-3-Hydroxy-3-methyl-2-oxopentanoate + NADPH + H+ (R05068, EC 1.1.1.86). Catalysed by ketol-acid reductoisomerase: ilvC.
Step 9: (R)-2,3-Dihydroxy-3-methylpentanoate <=> (S)-3-Methyl-2-oxopentanoic acid. (R)-2,3-Dihydroxy-3-methylpentanoate <=> (S)-3-Methyl-2-oxopentanoic acid + H2O (R05070, EC 4.2.1.9). Catalysed by dihydroxy-acid dehydratase: ilvD.
Step 10: (S)-3-Methyl-2-oxopentanoic acid <=> L-Isoleucine. L-Isoleucine + 2-Oxoglutarate <=> (S)-3-Methyl-2-oxopentanoic acid + L-Glutamate (R02199, EC 2.6.1.42). Catalysed by branched-chain amino acid aminotransferase: WCY31_11540.

[Histidine biosynthesis, PRPP => histidine (module M00026, complete in this genome)]
Step 1: 5-Phospho-alpha-D-ribose 1-diphosphate <=> 1-(5-Phospho-D-ribosyl)-ATP. 1-(5-Phospho-D-ribosyl)-ATP + Diphosphate <=> ATP + 5-Phospho-alpha-D-ribose 1-diphosphate (R01071, EC 2.4.2.17). Catalysed by ATP phosphoribosyltransferase: hisG (WCY31_04870).
Step 2: 1-(5-Phospho-D-ribosyl)-ATP <=> Phosphoribosyl-AMP. 1-(5-Phospho-D-ribosyl)-ATP + H2O <=> Phosphoribosyl-AMP + Diphosphate (R04035, EC 3.6.1.31). Catalysed by phosphoribosyl-AMP cyclohydrolase / phosphoribosyl-ATP pyrophosphohydrolase: hisIE (WCY31_11550).
Step 3: Phosphoribosyl-AMP <=> 5-(5-Phospho-D-ribosylaminoformimino)-1-(5-phosphoribosyl)-imidazole-4-carboxamide. Phosphoribosyl-AMP + H2O <=> 5-(5-Phospho-D-ribosylaminoformimino)-1-(5-phosphoribosyl)-imidazole-4-carboxamide (R04037, EC 3.5.4.19). Catalysed by phosphoribosyl-AMP cyclohydrolase / phosphoribosyl-ATP pyrophosphohydrolase: hisIE.
Step 4: 5-(5-Phospho-D-ribosylaminoformimino)-1-(5-phosphoribosyl)-imidazole-4-carboxamide <=> N-(5'-Phospho-D-1'-ribulosylformimino)-5-amino-1-(5''-phospho-D-ribosyl)-4-imidazolecarboxamide (R04640, EC 5.3.1.16). Catalysed by phosphoribosylformimino-5-aminoimidazole carboxamide ribotide isomerase: hisA (WCY31_10095).
Step 5: N-(5'-Phospho-D-1'-ribulosylformimino)-5-amino-1-(5''-phospho-D-ribosyl)-4-imidazolecarboxamide <=> D-erythro-1-(Imidazol-4-yl)glycerol 3-phosphate. N-(5'-Phospho-D-1'-ribulosylformimino)-5-amino-1-(5''-phospho-D-ribosyl)-4-imidazolecarboxamide + L-Glutamine <=> D-erythro-1-(Imidazol-4-yl)glycerol 3-phosphate + 1-(5'-Phosphoribosyl)-5-amino-4-imidazolecarboxamide + L-Glutamate (R04558, EC 4.3.2.10). Catalysed by imidazole glycerol-phosphate synthase subunit HisF: hisF (WCY31_12665); imidazole glycerol-phosphate synthase subunit HisH: hisH (WCY31_10100), hisH (WCY31_12120).
Step 6: D-erythro-1-(Imidazol-4-yl)glycerol 3-phosphate <=> 3-(Imidazol-4-yl)-2-oxopropyl phosphate. Reaction R03457.
Step 7: 3-(Imidazol-4-yl)-2-oxopropyl phosphate <=> L-Histidinol phosphate. L-Histidinol phosphate + 2-Oxoglutarate <=> 3-(Imidazol-4-yl)-2-oxopropyl phosphate + L-Glutamate (R03243, EC 2.6.1.9). Catalysed by histidinol-phosphate aminotransferase: hisC (WCY31_10775).
Step 8: L-Histidinol phosphate <=> L-Histidinol. L-Histidinol phosphate + H2O <=> L-Histidinol + Orthophosphate (R03013, EC 3.1.3.15). Catalysed by histidinol-phosphatase (PHP family): WCY31_02130.
Step 9: L-Histidinol <=> L-Histidinal. L-Histidinol + NAD+ <=> L-Histidinal + NADH + H+ (R03012, EC 1.1.1.23). Catalysed by histidinol dehydrogenase: hisD (WCY31_05090).
Step 10: L-Histidinal <=> L-Histidine. L-Histidinal + H2O + NAD+ <=> L-Histidine + NADH + H+ (R01163, EC 1.1.1.23). Catalysed by histidinol dehydrogenase: hisD.

[Heme biosynthesis, plants and bacteria, glutamate => heme (module M00121, complete in this genome)]
Step 1: L-Glutamate <=> L-Glutamyl-tRNA(Glu). tRNA(Glu) + L-Glutamate + ATP <=> L-Glutamyl-tRNA(Glu) + Diphosphate + AMP (R05578, EC 6.1.1.17). Catalysed by glutamyl-tRNA synthetase: gltX (WCY31_06475), gltX (WCY31_12240).
Step 2: L-Glutamyl-tRNA(Glu) <=> (S)-4-Amino-5-oxopentanoate. L-Glutamyl-tRNA(Glu) + NADPH + H+ <=> (S)-4-Amino-5-oxopentanoate + tRNA(Glu) + NADP+ (R04109, EC 1.2.1.70). Catalysed by glutamyl-tRNA reductase: hemA (WCY31_04600).
Step 3: (S)-4-Amino-5-oxopentanoate <=> 5-Aminolevulinate. 5-Aminolevulinate <=> (S)-4-Amino-5-oxopentanoate (R02272, EC 5.4.3.8). Catalysed by glutamate-1-semialdehyde 2,1-aminomutase: hemL (WCY31_06195).
Step 4: 5-Aminolevulinate <=> Porphobilinogen. 2 5-Aminolevulinate <=> Porphobilinogen + 2 H2O (R00036, EC 4.2.1.24). Catalysed by porphobilinogen synthase: hemB (WCY31_03065).
Step 5: Porphobilinogen <=> Hydroxymethylbilane. 4 Porphobilinogen + H2O <=> Hydroxymethylbilane + 4 Ammonia (R00084, EC 2.5.1.61). Catalysed by hydroxymethylbilane synthase: hemC (WCY31_04620).
Step 6: Hydroxymethylbilane <=> Uroporphyrinogen III. Reaction R03165.
Step 7: Uroporphyrinogen III <=> Coproporphyrinogen III. Uroporphyrinogen III <=> Coproporphyrinogen III + 4 CO2 (R03197, EC 4.1.1.37). Catalysed by uroporphyrinogen decarboxylase: hemE (WCY31_10985).
Step 8: Coproporphyrinogen III <=> Protoporphyrinogen IX. Coproporphyrinogen III + 2 S-Adenosyl-L-methionine <=> Protoporphyrinogen IX + 2 CO2 + 2 L-Methionine + 2 5'-Deoxyadenosine (R06895, EC 1.3.98.3). Catalysed by oxygen-independent coproporphyrinogen III oxidase: hemN (WCY31_09905).
Step 9: Protoporphyrinogen IX => Protoporphyrin. Protoporphyrinogen IX + 3 Acceptor <=> Protoporphyrin + 3 Reduced acceptor (R12605, EC 1.3.99.-). Catalysed by protoporphyrinogen IX oxidase: hemJ (WCY31_03110).
Step 10: Protoporphyrin <=> Heme. Protoporphyrin + Fe2+ <=> Heme + 2 H+ (R00310, EC 4.98.1.1). Catalysed by protoporphyrin/coproporphyrin ferrochelatase: hemH (WCY31_06645).

[Shikimate pathway, phosphoenolpyruvate + erythrose-4P => chorismate (module M00022, complete in this genome)]
Step 1: Phosphoenolpyruvate + D-Erythrose 4-phosphate <=> 2-Dehydro-3-deoxy-D-arabino-heptonate 7-phosphate. Reaction R01826.
Step 2: 2-Dehydro-3-deoxy-D-arabino-heptonate 7-phosphate <=> 3-Dehydroquinate. 2-Dehydro-3-deoxy-D-arabino-heptonate 7-phosphate <=> 3-Dehydroquinate + Orthophosphate (R03083, EC 4.2.3.4). Catalysed by 3-dehydroquinate synthase: aroB (WCY31_05995).
Step 3: 3-Dehydroquinate <=> 3-Dehydroshikimate. 3-Dehydroquinate <=> 3-Dehydroshikimate + H2O (R03084, EC 4.2.1.10). Catalysed by 3-dehydroquinate dehydratase II: aroQ (WCY31_05050).
Step 4: 3-Dehydroshikimate <=> Shikimate. Reaction R02413.
Step 5: Shikimate <=> Shikimate 3-phosphate. Reaction R02412.
Step 6: Shikimate 3-phosphate <=> 5-O-(1-Carboxyvinyl)-3-phosphoshikimate. Phosphoenolpyruvate + Shikimate 3-phosphate <=> Orthophosphate + 5-O-(1-Carboxyvinyl)-3-phosphoshikimate (R03460, EC 2.5.1.19). Catalysed by 3-phosphoshikimate 1-carboxyvinyltransferase: aroA (WCY31_04655).
Step 7: 5-O-(1-Carboxyvinyl)-3-phosphoshikimate <=> Chorismate. 5-O-(1-Carboxyvinyl)-3-phosphoshikimate <=> Chorismate + Orthophosphate (R01714, EC 4.2.3.5). Catalysed by chorismate synthase: aroC (WCY31_01135).

[dTDP-L-Rha biosynthesis, Glc-1P => dTDP-L-Rha (module M00793, complete in this genome)]
Step 1: D-Glucose 1-phosphate <=> dTDP-glucose. dTTP + D-Glucose 1-phosphate <=> Diphosphate + dTDP-glucose (R02328, EC 2.7.7.24). Catalysed by glucose-1-phosphate thymidylyltransferase: rfbA (WCY31_11395).
Step 2: dTDP-glucose <=> dTDP-4-oxo-6-deoxy-D-glucose. dTDP-glucose <=> dTDP-4-oxo-6-deoxy-D-glucose + H2O (R06513, EC 4.2.1.46). Catalysed by dTDP-glucose 4,6-dehydratase: rfbB (WCY31_11380).
Step 3: dTDP-4-oxo-6-deoxy-D-glucose <=> dTDP-4-dehydro-beta-L-rhamnose (R06514, EC 5.1.3.13). Catalysed by dTDP-4-dehydrorhamnose 3,5-epimerase: rfbC (WCY31_11390).
Step 4: dTDP-4-dehydro-beta-L-rhamnose <=> dTDP-L-rhamnose. dTDP-L-rhamnose + NADP+ <=> dTDP-4-dehydro-beta-L-rhamnose + NADPH + H+ (R02777, EC 1.1.1.133). Catalysed by dTDP-4-dehydrorhamnose reductase: rfbD (WCY31_11385).

[Tryptophan biosynthesis, chorismate => tryptophan (module M00023, complete in this genome)]
Step 1: Chorismate <=> Anthranilate. Chorismate + Ammonia <=> Anthranilate + Pyruvate + H2O (R00985, EC 4.1.3.27). Catalysed by anthranilate synthase component I: WCY31_06835; anthranilate synthase component II: WCY31_10930. Alternatively: Chorismate + L-Glutamine <=> Anthranilate + Pyruvate + L-Glutamate (R00986, EC 4.1.3.27). Catalysed by anthranilate synthase component I: WCY31_06835; anthranilate synthase component II: WCY31_10930.
Step 2: Anthranilate <=> N-(5-Phospho-D-ribosyl)anthranilate. Reaction R01073.
Step 3: N-(5-Phospho-D-ribosyl)anthranilate <=> 1-(2-Carboxyphenylamino)-1-deoxy-D-ribulose 5-phosphate. Reaction R03509.
Step 4: 1-(2-Carboxyphenylamino)-1-deoxy-D-ribulose 5-phosphate <=> Indoleglycerol phosphate. Reaction R03508.
Step 5: Indoleglycerol phosphate <=> L-Tryptophan. L-Serine + Indoleglycerol phosphate <=> L-Tryptophan + D-Glyceraldehyde 3-phosphate + H2O (R02722, EC 4.2.1.20). Catalysed by tryptophan synthase alpha chain: trpA (WCY31_10520).

[Cysteine biosynthesis, serine => cysteine (module M00021, complete in this genome)]
Step 1: L-Serine <=> O-Acetyl-L-serine. L-Serine + Acetyl-CoA <=> O-Acetyl-L-serine + CoA (R00586, EC 2.3.1.30). Catalysed by serine O-acetyltransferase: cysE (WCY31_05005).
Step 2: O-Acetyl-L-serine + Hydrogen sulfide <=> L-Cysteine. O-Acetyl-L-serine + Hydrogen sulfide <=> L-Cysteine + Acetate (R00897, EC 2.5.1.47). Catalysed by cysteine synthase: cysK (WCY31_02345), cysK (WCY31_12640).

[Siroheme biosynthesis, glutamyl-tRNA => siroheme (module M00846, partly present)]
Step 1: L-Glutamyl-tRNA(Glu) <=> (S)-4-Amino-5-oxopentanoate. Reaction R04109 (hemA), as in step 2 of module M00121.
Step 2: (S)-4-Amino-5-oxopentanoate <=> 5-Aminolevulinate. Reaction R02272 (hemL), as in step 3 of module M00121.
Step 3: 5-Aminolevulinate <=> Porphobilinogen. Reaction R00036 (hemB), as in step 4 of module M00121.
Step 4: Porphobilinogen <=> Hydroxymethylbilane. Reaction R00084 (hemC), as in step 5 of module M00121.
Step 5: Hydroxymethylbilane <=> Uroporphyrinogen III. Reaction R03165.
Step 6: Uroporphyrinogen III <=> Precorrin 2. 2 S-Adenosyl-L-methionine + Uroporphyrinogen III <=> 2 S-Adenosyl-L-homocysteine + Precorrin 2 (R03194, EC 2.1.1.107). Catalysed by uroporphyrin-III C-methyltransferase / precorrin-2 dehydrogenase / sirohydrochlorin ferrochelatase: cobA (WCY31_03540), cobA (WCY31_12605).
Step 7: Precorrin 2 <=> Sirohydrochlorin. Precorrin 2 + NAD+ <=> Sirohydrochlorin + NADH + H+ (R03947, EC 1.3.1.76). Catalysed by uroporphyrin-III C-methyltransferase / precorrin-2 dehydrogenase / sirohydrochlorin ferrochelatase: cobA.
Step 8: Sirohydrochlorin <=> Siroheme. Siroheme + 2 H+ <=> Fe2+ + Sirohydrochlorin (R02864, EC 4.99.1.4). Catalysed by uroporphyrin-III C-methyltransferase / precorrin-2 dehydrogenase / sirohydrochlorin ferrochelatase: cobA.

[Lysine biosynthesis, DAP aminotransferase pathway, aspartate => lysine (module M00527, partly present)]
Step 1: L-Aspartate <=> 4-Phospho-L-aspartate. Reaction R00480.
Step 2: 4-Phospho-L-aspartate <=> L-Aspartate 4-semialdehyde. Reaction R02291.
Step 3: L-Aspartate 4-semialdehyde <=> (2S,4S)-4-Hydroxy-2,3,4,5-tetrahydrodipicolinate. L-Aspartate 4-semialdehyde + Pyruvate <=> (2S,4S)-4-Hydroxy-2,3,4,5-tetrahydrodipicolinate + H2O (R10147, EC 4.3.3.7). Catalysed by 4-hydroxy-tetrahydrodipicolinate synthase: dapA (WCY31_04215).
Step 4: (2S,4S)-4-Hydroxy-2,3,4,5-tetrahydrodipicolinate <=> 2,3,4,5-Tetrahydrodipicolinate. 2,3,4,5-Tetrahydrodipicolinate + NAD+ + H2O <=> (2S,4S)-4-Hydroxy-2,3,4,5-tetrahydrodipicolinate + NADH + H+ (R04198, EC 1.17.1.8). Catalysed by 4-hydroxy-tetrahydrodipicolinate reductase: dapB (WCY31_11565). Alternatively: 2,3,4,5-Tetrahydrodipicolinate + NADP+ + H2O <=> (2S,4S)-4-Hydroxy-2,3,4,5-tetrahydrodipicolinate + NADPH + H+ (R04199, EC 1.17.1.8). Catalysed by 4-hydroxy-tetrahydrodipicolinate reductase: dapB.
Step 5: 2,3,4,5-Tetrahydrodipicolinate <=> LL-2,6-Diaminoheptanedioate. Reaction R07613.
Step 6: LL-2,6-Diaminoheptanedioate <=> meso-2,6-Diaminoheptanedioate (R02735, EC 5.1.1.7). Catalysed by diaminopimelate epimerase: dapF (WCY31_01180).
Step 7: meso-2,6-Diaminoheptanedioate <=> L-Lysine. meso-2,6-Diaminoheptanedioate <=> L-Lysine + CO2 (R00451, EC 4.1.1.20). Catalysed by diaminopimelate decarboxylase: lysA (WCY31_10790).

[C5 isoprenoid biosynthesis, non-mevalonate pathway (module M00096, partly present)]
Step 1: D-Glyceraldehyde 3-phosphate + Pyruvate <=> 1-Deoxy-D-xylulose 5-phosphate. Pyruvate + D-Glyceraldehyde 3-phosphate <=> 1-Deoxy-D-xylulose 5-phosphate + CO2 (R05636, EC 2.2.1.7). Catalysed by 1-deoxy-D-xylulose-5-phosphate synthase: dxs (WCY31_10765).
Step 2: 1-Deoxy-D-xylulose 5-phosphate <=> 2-C-Methyl-D-erythritol 4-phosphate. 2-C-Methyl-D-erythritol 4-phosphate + NADP+ <=> 1-Deoxy-D-xylulose 5-phosphate + NADPH + H+ (R05688, EC 1.1.1.267). Catalysed by 1-deoxy-D-xylulose-5-phosphate reductoisomerase: dxr (WCY31_00855).
Step 3: 2-C-Methyl-D-erythritol 4-phosphate <=> 4-(Cytidine 5'-diphospho)-2-C-methyl-D-erythritol. Reaction R05633.
Step 4: 4-(Cytidine 5'-diphospho)-2-C-methyl-D-erythritol <=> 2-Phospho-4-(cytidine 5'-diphospho)-2-C-methyl-D-erythritol. 4-(Cytidine 5'-diphospho)-2-C-methyl-D-erythritol + ATP <=> 2-Phospho-4-(cytidine 5'-diphospho)-2-C-methyl-D-erythritol + ADP (R05634, EC 2.7.1.148). Catalysed by 4-diphosphocytidyl-2-C-methyl-D-erythritol kinase: WCY31_02375.
Step 5: 2-Phospho-4-(cytidine 5'-diphospho)-2-C-methyl-D-erythritol <=> 2-C-Methyl-D-erythritol 2,4-cyclodiphosphate. Reaction R05637.
Step 6: 2-C-Methyl-D-erythritol 2,4-cyclodiphosphate <=> 1-Hydroxy-2-methyl-2-butenyl 4-diphosphate. 2-C-Methyl-D-erythritol 2,4-cyclodiphosphate + 2 Reduced ferredoxin <=> 1-Hydroxy-2-methyl-2-butenyl 4-diphosphate + H2O + 2 Oxidized ferredoxin (R08689, EC 1.17.7.1). Catalysed by (E)-4-hydroxy-3-methylbut-2-enyl-diphosphate synthase: ispG (WCY31_02985). Alternatively: 1-Hydroxy-2-methyl-2-butenyl 4-diphosphate + H2O + Oxidized flavodoxin <=> 2-C-Methyl-D-erythritol 2,4-cyclodiphosphate + Reduced flavodoxin (R10859, EC 1.17.7.3). Catalysed by (E)-4-hydroxy-3-methylbut-2-enyl-diphosphate synthase: ispG.
Step 7: 1-Hydroxy-2-methyl-2-butenyl 4-diphosphate <=> Isopentenyl diphosphate. Reaction R05884.
Step 8: Isopentenyl diphosphate <=> Dimethylallyl diphosphate. Reaction R01123.

[Ornithine-ammonia cycle (module M00978, partly present)]
Step 1: Ammonia <=> L-Glutamine. ATP + L-Glutamate + Ammonia <=> ADP + Orthophosphate + L-Glutamine (R00253, EC 6.3.1.2). Catalysed by glutamine synthetase: glnA (WCY31_02125).
Step 2: L-Glutamine <=> Carbamoyl phosphate. 2 ATP + L-Glutamine + HCO3- + H2O <=> 2 ADP + Orthophosphate + L-Glutamate + Carbamoyl phosphate (R00575, EC 6.3.5.5). Catalysed by carbamoyl-phosphate synthase large subunit: carB (WCY31_09405); carbamoyl-phosphate synthase small subunit: carA (WCY31_00935).
Step 3: Carbamoyl phosphate <=> L-Citrulline. Carbamoyl phosphate + L-Ornithine <=> Orthophosphate + L-Citrulline (R01398, EC 2.1.3.3). Catalysed by ornithine carbamoyltransferase: argF (WCY31_03070).
Step 4: L-Citrulline <=> N-(L-Arginino)succinate. ATP + L-Citrulline + L-Aspartate <=> AMP + Diphosphate + N-(L-Arginino)succinate (R01954, EC 6.3.4.5). Catalysed by argininosuccinate synthase: WCY31_03380.
Step 5: N-(L-Arginino)succinate <=> L-Arginine. N-(L-Arginino)succinate <=> Fumarate + L-Arginine (R01086, EC 4.3.2.1). Catalysed by argininosuccinate lyase: argH (WCY31_04630).
Step 6: L-Arginine <=> CO2 + Ammonia. Reaction R13308.

[Pantothenate biosynthesis, valine/L-aspartate => pantothenate (module M00119, partly present)]
Step 1: L-Valine <=> 3-Methyl-2-oxobutanoic acid. Reaction R01214 (WCY31_11540), as in step 5 of module M00019.
Step 2: 3-Methyl-2-oxobutanoic acid <=> 2-Dehydropantoate. 5,10-Methylenetetrahydrofolate + 3-Methyl-2-oxobutanoic acid + H2O <=> Tetrahydrofolate + 2-Dehydropantoate (R01226, EC 2.1.2.11). Catalysed by 3-methyl-2-oxobutanoate hydroxymethyltransferase: panB (WCY31_10525).
Step 3: 2-Dehydropantoate <=> (R)-Pantoate. Reaction R02472.
Step 4: New starting compound: L-Aspartate <=> beta-Alanine. L-Aspartate <=> beta-Alanine + CO2 (R00489, EC 4.1.1.11). Catalysed by aspartate 1-decarboxylase: panD (WCY31_11675).
Step 5: (R)-Pantoate + beta-Alanine <=> Pantothenate. ATP + (R)-Pantoate + beta-Alanine <=> AMP + Diphosphate + Pantothenate (R02473, EC 6.3.2.1). Catalysed by pantoate--beta-alanine ligase: panC (WCY31_02040).

[Further reactions]
  Glyoxylate + L-Glutamate <=> 2-Oxoglutarate + Glycine. Glycine + 2-Oxoglutarate <=> Glyoxylate + L-Glutamate (R00372, EC 2.6.1.-). Catalysed by 2-aminoadipate transaminase: WCY31_09160.
  GTP <=> 2,5-Diamino-6-(5-phospho-D-ribosylamino)pyrimidin-4(3H)-one. GTP + 4 H2O <=> Formate + 2,5-Diamino-6-(5-phospho-D-ribosylamino)pyrimidin-4(3H)-one + 2 Orthophosphate (R00425, EC 3.5.4.25). Catalysed by GTP cyclohydrolase II: ribA (WCY31_03060).
  2,5-Diamino-6-(5-phospho-D-ribosylamino)pyrimidin-4(3H)-one <=> 5-Amino-6-(5'-phosphoribosylamino)uracil. 2,5-Diamino-6-(5-phospho-D-ribosylamino)pyrimidin-4(3H)-one + H2O <=> 5-Amino-6-(5'-phosphoribosylamino)uracil + Ammonia (R03459, EC 3.5.4.26). Catalysed by diaminohydroxyphosphoribosylaminopyrimidine deaminase / 5-amino-6-(5-phosphoribosylamino)uracil reductase: ribD (WCY31_09500).
  5-Amino-6-(5'-phosphoribosylamino)uracil <=> 5-Amino-6-(5'-phospho-D-ribitylamino)uracil. 5-Amino-6-(5'-phospho-D-ribitylamino)uracil + NADP+ <=> 5-Amino-6-(5'-phosphoribosylamino)uracil + NADPH + H+ (R03458, EC 1.1.1.193). Catalysed by diaminohydroxyphosphoribosylaminopyrimidine deaminase / 5-amino-6-(5-phosphoribosylamino)uracil reductase: ribD.
  5-Amino-6-(1-D-ribitylamino)uracil + L-3,4-Dihydroxybutan-2-one 4-phosphate <=> 6,7-Dimethyl-8-(D-ribityl)lumazine. 5-Amino-6-(1-D-ribitylamino)uracil + L-3,4-Dihydroxybutan-2-one 4-phosphate <=> 6,7-Dimethyl-8-(D-ribityl)lumazine + 2 H2O + Orthophosphate (R04457, EC 2.5.1.78). Catalysed by 6,7-dimethyl-8-ribityllumazine synthase: ribE (WCY31_10445).
  6,7-Dimethyl-8-(D-ribityl)lumazine <=> Riboflavin. 2 6,7-Dimethyl-8-(D-ribityl)lumazine <=> Riboflavin + 5-Amino-6-(1-D-ribitylamino)uracil (R00066, EC 2.5.1.9). Catalysed by riboflavin synthase: ribE (WCY31_00785).
  Demethylmenaquinol <=> Menaquinol. Demethylmenaquinol + S-Adenosyl-L-methionine <=> Menaquinol + S-Adenosyl-L-homocysteine (R09736, EC 2.1.1.163). Catalysed by demethylmenaquinone methyltransferase / 2-methoxy-6-polyprenyl-1,4-benzoquinol methylase: ubiE (WCY31_09495).
  4-Hydroxybenzoate + all-trans-Polyprenyl diphosphate <=> 4-Hydroxy-3-polyprenylbenzoate. all-trans-Polyprenyl diphosphate + 4-Hydroxybenzoate <=> 4-Hydroxy-3-polyprenylbenzoate + Diphosphate (R05000, EC 2.5.1.39). Catalysed by 4-hydroxybenzoate polyprenyltransferase: mqnP (WCY31_11105).
